Carbohydrates and related molecules in an organism or community that the file does not name
Subsystem of ST32133_grampos_2022gapclosed (jeremymchacon/comets_protocols), a genome-scale metabolic model of an organism or community that the file does not name. It holds 19 reactions and 15 genes.
The model file names no subsystems; reactions are grouped by the subsystem or pathway that their identifiers have in BiGG, VMH, KEGG or MetaCyc, so a group may be only a fragment of its pathway.

reaction | equation | compartment | EC | gene rule | PMID
Alpha amylase | Starch → Dextrin | extracellular space | 3.2.1.1 | ST2676250017 | -
Aldehyde dehydrogenase  propanal  NAD | H2O + NAD+ + Propanal → 2 H+ + NADH + Propionate (n-C3:0) | cytosol | - | G_ST2676251504 or ST2676253185 | -
Aldehyde dehydrogenase  aminoacetaldehyde  NAD | H2O + NAD+ + Aminoacetaldehyde → Glycine + H+ + NADH | cytosol | - | G_ST2676251504 or ST2676253185 | -
Aldehyde dehydrogenase  hexanal  NAD | H2O + NAD+ + Hexanal → 2 H+ + Hexanoate (n-C6:0) + NADH | cytosol | 1.2.1.3, 1.2.1.36, 1.2.1.48 | G_ST2676251504 or ST2676253185 | -
Arabinose reductase | L-Arabinose + H+ + NADPH ⇌ NADP+ + L Arabinitol | cytosol | 1.1.1.2, 1.1.1.21 | ST2676254977 | -
Beta glucosidase  cellobiose | H2O + Cellobiose → 2 D-Glucose | extracellular space | 3.2.1.21, 3.2.1.74 | ST2676256504 | -
Beta glucosidase  methyl alpha D glucoside | H2O + Alpha Methyl D glucoside → D-Glucose + Methanol | extracellular space | 3.2.1.21 | ST2676256504 | -
Beta glucosidase | H2O + Beta Methylglucoside → D-Glucose + Methanol | extracellular space | 3.2.1.21 | ST2676256504 | -
Glucarate dehydratase | D-Glucarate → H2O + 5 Dehydro 4 deoxy D glucarate | cytosol | 4.2.1.40 | ST2676250433 | -
5 dehydro 4 deoxyglucarate aldolase | 5 Dehydro 4 deoxy D glucarate → Pyruvate + 2 Hydroxy 3 oxopropanoate | cytosol | 4.1.2.20 | - | -
2 hydroxy 3 oxopropionate reductase  NAD | (R)-Glycerate + NAD+ ⇌ H+ + NADH + 2 Hydroxy 3 oxopropanoate | cytosol | 1.1.1, 1.1.1.60 | - | -
Glyoxalate carboligase | 2 Glyoxylate + H+ → CO2 + 2 Hydroxy 3 oxopropanoate | cytosol | 4.1.1.47 | ST2676247859 | -
Gluconokinase | ATP + D Gluconate → 6-Phospho-D-gluconate + ADP + H+ | cytosol | 2.7.1.12 | - | -
Inositol catabolic reactions  lumped | ATP + 2-Inosose → ADP + Dihydroxyacetone phosphate + 2 H+ + Malonate semialdehyde | cytosol | - | G_ST2676247739 and ST2676248493 and ST2676250692 | -
Alpha N arabinofuranosidase | 3 H2O + Alpha L Arabinan → 3 L-Arabinose | extracellular space | - | G_ST2676249146 or ST2676250272 | -
Methyl cis aconitase | 2-Methylcitrate ⇌ Methylisocitrate | cytosol | - | - | -
Salicin 6 phosphate glucohydrolase | H2O + Salicin 6-phosphate → D-Glucose 6-phosphate + 2 Hydroxymethyl phenol | cytosol | 3.2.1.86 | G_ST2676250612 or ST2676250777 | -
Tartrate decarboxylase | H+ + L-tartrate → CO2 + (R)-Glycerate | cytosol | 4.1.1.73 | ST2676256718 | -
Maltodextrin glucosidase  dextrin | 2 H2O + Dextrin → 2 D-Glucose | cytosol | - | - | -